One subsystem of 546275.3 (emmamglass/ProbioticsAndWomensHealth), a genome-scale metabolic model of Fusobacterium periodonticum ATCC 33693: 3 reactions and 3 genes.
The model file names no subsystems; reactions are grouped by the subsystem or pathway that their identifiers have in BiGG, VMH, KEGG or MetaCyc, so a group may be only a fragment of its pathway.
The model names genes by KEGG entries, such as sme:SMa0151. These are probably homologs, not this organism's own genes.

reaction | equation | compartment | EC | gene rule | PMID
Malonyl-CoA Decarboxylase | H+ + Malonyl-CoA => CO2 + Acetyl-CoA | cytosol | 4.1.1.9 | sme:SMa0151 | -
3-aminopropanal:NAD+ oxidoreductase | 3-Aminopropanal + H2O + NAD <=> beta-Alanine + NADH + 2 H+ | cytosol | 1.2.1.-, 1.2.1.19, 1.2.1.3 | fpei:C4N17_12150 | -
Propanoyl-Coa:(Acceptor) 2,3-Oxidoreductase | Acrylyl-CoA + FADH2 => FAD + Propionyl-CoA | cytosol | 1.3.99.3 | psyt:DSAG12_01122 | -

Genes: sme:SMa0151, fpei:C4N17_12150, psyt:DSAG12_01122

Subsystem: beta-Alanine metabolism